Pathway: Metabolic pathways - Methylomarinovum tepidoasis (part 5 of 5)
KEGG pathway meiy01100
Organism: Methylomarinovum tepidoasis (Prokaryotes > Bacteria > other Gammaproteobacteria > Methylomarinovum)
Genes are placed on KEGG's reference pathway by orthology. The organism may not use every step.
Only part of this genome's gene assignments is listed here.

Further reactions:
  Hydroxyproline <=> L-1-Pyrroline-3-hydroxy-5-carboxylate. Hydroxyproline + NAD+ <=> L-1-Pyrroline-3-hydroxy-5-carboxylate + NADH + H+ (R03291, EC 1.5.1.2). Catalysed by pyrroline-5-carboxylate reductase: MIN45_P2157.
  Hydroxyproline <=> L-1-Pyrroline-3-hydroxy-5-carboxylate. Hydroxyproline + NADP+ <=> L-1-Pyrroline-3-hydroxy-5-carboxylate + NADPH + H+ (R03293, EC 1.5.1.2). Catalysed by pyrroline-5-carboxylate reductase: MIN45_P2157.
  alpha-D-Ribose 1-phosphate <=> D-Ribose 5-phosphate (R01057, EC 5.4.2.2). Catalysed by phosphoglucomutase: MIN45_P1028; phosphomannomutase / phosphoglucomutase: MIN45_P0257.
  UMP <=> UTP. UTP + H2O <=> UMP + Diphosphate (R00662, EC 3.6.1.9). Catalysed by nucleoside triphosphate diphosphatase: MIN45_P1908.
  UMP <=> Uridine. UMP + H2O <=> Uridine + Orthophosphate (R00963, EC 3.1.3.5). Catalysed by 5'/3'-nucleotidase: MIN45_P1986.
  UMP <=> Uracil. UMP + Diphosphate <=> Uracil + 5-Phospho-alpha-D-ribose 1-diphosphate (R00966, EC 2.4.2.9). Catalysed by pyrimidine operon attenuation protein / uracil phosphoribosyltransferase: MIN45_P0065.
  UMP <=> Uracil. UMP + H2O <=> Uracil + D-Ribose 5-phosphate (R12955, EC 3.2.2.10). Catalysed by pyrimidine/purine-5'-nucleotide nucleosidase: MIN45_P0926.
  Thiamin diphosphate <=> Thiamin monophosphate. Thiamin diphosphate + H2O <=> Thiamin monophosphate + Orthophosphate (R00615, EC 3.6.1.-). Catalysed by ribosome biogenesis GTPase / thiamine phosphate phosphatase: MIN45_P1546.
  Thiamin diphosphate <=> Thiamin triphosphate. Thiamin diphosphate + ADP <=> Thiamin triphosphate + AMP (R11319, EC 2.7.4.3). Catalysed by adenylate kinase: MIN45_P1561.
  Inositol 1-phosphate <=> myo-Inositol. Inositol 1-phosphate + H2O <=> myo-Inositol + Orthophosphate (R01185, EC 3.1.3.25). Catalysed by myo-inositol-1(or 4)-monophosphatase: MIN45_P1938.
  Menaquinone <=> Menaquinol. Menaquinone + H+ + NADH <=> Menaquinol + NAD+ (R02964, EC 1.6.5.2). Catalysed by NAD(P)H dehydrogenase (quinone): MIN45_P1047.
  2-Polyprenyl-6-methoxy-1,4-benzoquinone <=> 2-Polyprenyl-3-methyl-6-methoxy-1,4-benzoquinone. 2-Polyprenyl-6-methoxy-1,4-benzoquinone + S-Adenosyl-L-methionine <=> 2-Polyprenyl-3-methyl-6-methoxy-1,4-benzoquinone + S-Adenosyl-L-homocysteine (R08774). Catalysed by demethylmenaquinone methyltransferase / 2-methoxy-6-polyprenyl-1,4-benzoquinol methylase: MIN45_P0331.
  2-Polyprenyl-3-methyl-6-methoxy-1,4-benzoquinone <=> 2-Polyprenyl-3-methyl-5-hydroxy-6-methoxy-1,4-benzoquinone. 2-Polyprenyl-3-methyl-6-methoxy-1,4-benzoquinone + Reduced acceptor + Oxygen <=> 2-Polyprenyl-3-methyl-5-hydroxy-6-methoxy-1,4-benzoquinone + Acceptor + H2O (R08775, EC 1.14.13.-). Catalysed by 3-demethoxyubiquinol 3-hydroxylase: MIN45_P0557.
  meso-2,6-Diaminoheptanedioate <=> UDP-N-acetylmuramoyl-L-alanyl-gamma-D-glutamyl-meso-2,6-diaminopimelate. ATP + UDP-N-acetylmuramoyl-L-alanyl-D-glutamate + meso-2,6-Diaminoheptanedioate <=> ADP + Orthophosphate + UDP-N-acetylmuramoyl-L-alanyl-gamma-D-glutamyl-meso-2,6-diaminopimelate (R02788, EC 6.3.2.13). Catalysed by UDP-N-acetylmuramoyl-L-alanyl-D-glutamate--2,6-diaminopimelate ligase: MIN45_P0392.
  UDP-N-acetylmuramoyl-L-alanyl-gamma-D-glutamyl-meso-2,6-diaminopimelate <=> UDP-N-acetylmuramoyl-L-alanyl-D-glutamyl-6-carboxy-L-lysyl-D-alanyl-D-alanine. ATP + UDP-N-acetylmuramoyl-L-alanyl-gamma-D-glutamyl-meso-2,6-diaminopimelate + D-Alanyl-D-alanine <=> ADP + Orthophosphate + UDP-N-acetylmuramoyl-L-alanyl-D-glutamyl-6-carboxy-L-lysyl-D-alanyl-D-alanine (R04617, EC 6.3.2.10). Catalysed by UDP-N-acetylmuramoyl-tripeptide--D-alanyl-D-alanine ligase: MIN45_P0391.
  UDP-N-acetylmuramoyl-L-alanyl-D-glutamyl-6-carboxy-L-lysyl-D-alanyl-D-alanine <=> Undecaprenyl-diphospho-N-acetylmuramoyl-L-alanyl-D-glutamyl-meso-2,6-diaminopimeloyl-D-alanyl-D-alanine. UDP-N-acetylmuramoyl-L-alanyl-D-glutamyl-6-carboxy-L-lysyl-D-alanyl-D-alanine + di-trans,poly-cis-Undecaprenyl phosphate <=> UMP + Undecaprenyl-diphospho-N-acetylmuramoyl-L-alanyl-D-glutamyl-meso-2,6-diaminopimeloyl-D-alanyl-D-alanine (R05630, EC 2.7.8.13). Catalysed by phospho-N-acetylmuramoyl-pentapeptide-transferase: MIN45_P0390.
  Undecaprenyl-diphospho-N-acetylmuramoyl-L-alanyl-D-glutamyl-meso-2,6-diaminopimeloyl-D-alanyl-D-alanine <=> Undecaprenyl-diphospho-N-acetylmuramoyl-(N-acetylglucosamine)-L-alanyl-D-glutamyl-meso-2,6-diaminopimeloyl-D-alanyl-D-alanine. Undecaprenyl-diphospho-N-acetylmuramoyl-L-alanyl-D-glutamyl-meso-2,6-diaminopimeloyl-D-alanyl-D-alanine + UDP-N-acetyl-alpha-D-glucosamine <=> Undecaprenyl-diphospho-N-acetylmuramoyl-(N-acetylglucosamine)-L-alanyl-D-glutamyl-meso-2,6-diaminopimeloyl-D-alanyl-D-alanine + UDP (R05032, EC 2.4.1.227). Catalysed by UDP-N-acetylglucosamine--N-acetylmuramyl-(pentapeptide) pyrophosphoryl-undecaprenol N-acetylglucosamine transferase: MIN45_P0387.
  UDP-glucose <=> D-Glucose 1-phosphate. UDP-glucose + H2O <=> UMP + D-Glucose 1-phosphate (R00287, EC 3.6.1.9). Catalysed by nucleoside triphosphate diphosphatase: MIN45_P1908.
  UDP-glucose <=> Cellulose. UDP-glucose + Cellulose <=> UDP + Cellulose (R02889, EC 2.4.1.12). Catalysed by cellulose synthase (UDP-forming): MIN45_P1066.
  Nicotinate D-ribonucleotide <=> Nicotinate. Nicotinate D-ribonucleotide + Diphosphate + ADP + Orthophosphate <=> Nicotinate + 5-Phospho-alpha-D-ribose 1-diphosphate + ATP + H2O + H+ (R01724, EC 6.3.4.21). Catalysed by nicotinate phosphoribosyltransferase: MIN45_P1243.
  Nicotinate <=> Nicotinamide. Nicotinamide + H2O <=> Nicotinate + Ammonia (R01268, EC 3.5.1.19). Catalysed by nicotinamidase/pyrazinamidase: MIN45_P1244.
  Nicotinate D-ribonucleotide <=> Deamino-NAD+. Deamino-NAD+ + H2O <=> AMP + Nicotinate D-ribonucleotide (R03004, EC 3.6.1.9). Catalysed by nucleoside triphosphate diphosphatase: MIN45_P1908.
  Nicotinate D-ribonucleotide <=> Nicotinate D-ribonucleoside. Nicotinate D-ribonucleotide + H2O <=> Nicotinate D-ribonucleoside + Orthophosphate (R03346, EC 3.1.3.5). Catalysed by 5'/3'-nucleotidase: MIN45_P1986.
  NAD+ <=> NADP+. ATP + NAD+ <=> ADP + NADP+ (R00104, EC 2.7.1.23). Catalysed by NAD+ kinase: MIN45_P0976.
  NAD+ <=> NADP+. NADPH + NAD+ + H+ <=> NADP+ + NADH + H+ (R13176, EC 7.1.1.1). Catalysed by proton-translocating NAD(P)+ transhydrogenase subunit alpha: MIN45_P0495; proton-translocating NAD(P)+ transhydrogenase subunit beta: MIN45_P0494.
  dGDP <=> dGTP. dGTP + Pyruvate <=> dGDP + Phosphoenolpyruvate (R01858, EC 2.7.1.40). Catalysed by pyruvate kinase: MIN45_P1402, MIN45_P2052.
  dGDP <=> dGMP. ATP + dGMP <=> ADP + dGDP (R02090, EC 2.7.4.8). Catalysed by guanylate kinase: MIN45_P0455.
  dCDP <=> dCMP. ATP + dCMP <=> ADP + dCDP (R01665, EC 2.7.4.25). Catalysed by CMP/dCMP kinase: MIN45_P1557.
  GDP-mannose <=> GDP-D-mannuronate. GDP-mannose + H2O + 2 NAD+ <=> GDP-D-mannuronate + 2 NADH + 2 H+ (R00880, EC 1.1.1.132). Catalysed by GDP-mannose 6-dehydrogenase: MIN45_P0136.
  L-Alanine <=> Pyruvate. L-Alanine + NAD+ + H2O <=> Pyruvate + Ammonia + NADH + H+ (R00396, EC 1.4.1.1). Catalysed by alanine dehydrogenase: MIN45_P1149.
  L-Alanine <=> D-Alanine (R00401, EC 5.1.1.1). Catalysed by alanine racemase: MIN45_P1050.
  Formylmethanofuran <=> Formate. Formylmethanofuran + H2O <=> Formate + Methanofuran (R08060, EC 1.2.7.12). Catalysed by formylmethanofuran dehydrogenase subunit A: MIN45_P1470; formylmethanofuran dehydrogenase subunit B: MIN45_P1468; formylmethanofuran dehydrogenase subunit C: MIN45_P1472.
  Formate <=> CO2. Formate + NAD+ <=> H+ + CO2 + NADH (R00519, EC 1.17.1.9). Catalysed by formate dehydrogenase major subunit: MIN45_P0076, MIN45_P1656; formate dehydrogenase beta subunit: MIN45_P1655.
  5,10-Methenyltetrahydromethanopterin <=> 5,10-Methylenetetrahydromethanopterin. 5,10-Methylenetetrahydromethanopterin + NADP+ <=> 5,10-Methenyltetrahydromethanopterin + NADPH (R08059, EC 1.5.1.-). Catalysed by methylenetetrahydrofolate/methylenetetrahydromethanopterin dehydrogenase (NADP+): MIN45_P1256; methylene-tetrahydromethanopterin dehydrogenase: MIN45_P0900.
  D-Arginine <=> 5-Guanidino-2-oxopentanoate. D-Arginine + 2-Oxo acid <=> 5-Guanidino-2-oxopentanoate + D-Amino acid (R02924, EC 2.6.1.21). Catalysed by D-alanine transaminase: MIN45_P0441.
  Indole <=> L-Tryptophan. L-Serine + Indole <=> L-Tryptophan + H2O (R00674, EC 4.2.1.20). Catalysed by tryptophan synthase alpha chain: MIN45_P2331; tryptophan synthase beta chain: MIN45_P2332.
  dTTP <=> dTMP. dTTP + H2O <=> dTMP + Diphosphate (R11323, EC 3.6.1.9). Catalysed by nucleoside triphosphate diphosphatase: MIN45_P1908.
  dTMP <=> Thymine. dTMP + H2O <=> Thymine + 2-Deoxy-D-ribose 1-phosphate (R12956, EC 3.2.2.10). Catalysed by pyrimidine/purine-5'-nucleotide nucleosidase: MIN45_P0926.
  Thymidine <=> dTMP. dTMP + H2O <=> Thymidine + Orthophosphate (R01569, EC 3.1.3.5). Catalysed by 5'/3'-nucleotidase: MIN45_P1986.
  7,8-Diaminononanoate <=> 8-Amino-7-(carboxyamino)nonanoate. 7,8-Diaminononanoate + CO2 <=> 8-Amino-7-(carboxyamino)nonanoate (R12933, EC 6.3.3.3). Catalysed by dethiobiotin synthetase: MIN45_P0237.
  Biotin <=> Biotinyl-5'-AMP. ATP + Biotin <=> Diphosphate + Biotinyl-5'-AMP (R01074, EC 6.3.4.15). Catalysed by BirA family transcriptional regulator, biotin operon repressor / biotin---[acetyl-CoA-carboxylase] ligase: MIN45_P2321.
  Biotinyl-5'-AMP <=> Holo-[carboxylase]. Biotinyl-5'-AMP + Apo-[carboxylase] <=> AMP + Holo-[carboxylase] (R05145, EC 6.3.4.15). Catalysed by BirA family transcriptional regulator, biotin operon repressor / biotin---[acetyl-CoA-carboxylase] ligase: MIN45_P2321.
  HCO3- <=> CO2. HCO3- + H+ <=> CO2 + H2O (R10092, EC 4.2.1.1). Catalysed by carbonic anhydrase: MIN45_P0650, MIN45_P1103.
  Maltose <=> D-Glucose. Amylose + n D-Glucose <=> n Maltose (R05196, EC 2.4.1.25). Catalysed by 4-alpha-glucanotransferase: MIN45_P1347.
  S-Adenosyl-L-homocysteine <=> S-Inosyl-L-homocysteine. S-Adenosyl-L-homocysteine + H2O <=> S-Inosyl-L-homocysteine + Ammonia (R00193, EC 3.5.4.28). Catalysed by 5-methylthioadenosine/S-adenosylhomocysteine deaminase: MIN45_P0751.
  7,8-Dihydrobiopterin <=> Biopterin. 7,8-Dihydrobiopterin + NADP+ <=> Biopterin + NADPH + H+ (R12644, EC 1.5.1.33). Catalysed by pteridine reductase: MIN45_P2114.
  Tetrahydrobiopterin <=> Biopterin. Tetrahydrobiopterin + 2 NADP+ <=> Biopterin + 2 NADPH + 2 H+ (R01812, EC 1.5.1.33). Catalysed by pteridine reductase: MIN45_P2114.
  4a-Hydroxytetrahydrobiopterin <=> Dihydrobiopterin. 4a-Hydroxytetrahydrobiopterin <=> Dihydrobiopterin + H2O (R04734, EC 4.2.1.96). Catalysed by 4a-hydroxytetrahydrobiopterin dehydratase: MIN45_P1288.
  Tetrahydrobiopterin <=> 7,8-Dihydrobiopterin. Tetrahydrobiopterin + NADP+ <=> 7,8-Dihydrobiopterin + NADPH + H+ (R11765, EC 1.5.1.3, 1.5.1.33). Catalysed by dihydrofolate reductase: MIN45_P0679; pteridine reductase: MIN45_P2114.
  O-Acetyl-L-serine <=> S-Sulfo-L-cysteine. O-Acetyl-L-serine + Thiosulfate <=> S-Sulfo-L-cysteine + Acetate (R03132, EC 2.5.1.144). Catalysed by S-sulfo-L-cysteine synthase (O-acetyl-L-serine-dependent): MIN45_P1824.
  Reduced FMN <=> Prenylated FMNH2. Dimethylallyl phosphate + Reduced FMN <=> Prenylated FMNH2 + Orthophosphate (R11225, EC 2.5.1.129). Catalysed by flavin prenyltransferase: MIN45_P1394.
  5,6,7,8-Tetrahydromethanopterin + Formaldehyde <=> 5,10-Methylenetetrahydromethanopterin. 5,6,7,8-Tetrahydromethanopterin + Formaldehyde <=> 5,10-Methylenetetrahydromethanopterin + H2O (R08058, EC 4.2.1.147). Catalysed by 5,6,7,8-tetrahydromethanopterin hydro-lyase: MIN45_P1340, MIN45_P1844, MIN45_P2222.
  Molybdoenzyme molybdenum cofactor <=> Guanylyl molybdenum cofactor. Molybdoenzyme molybdenum cofactor + GTP <=> Guanylyl molybdenum cofactor + Diphosphate (R11581, EC 2.7.7.77). Catalysed by molybdenum cofactor guanylyltransferase: MIN45_P1504.
  5-Oxoproline <=> L-Glutamate. ATP + 5-Oxoproline + 2 H2O <=> ADP + Orthophosphate + L-Glutamate (R00251, EC 3.5.2.9). Catalysed by 5-oxoprolinase (ATP-hydrolysing): MIN45_P2229.
  Propanoate <=> Propanoyl-CoA. ATP + Propanoate + CoA <=> AMP + Diphosphate + Propanoyl-CoA (R00925, EC 6.2.1.1). Catalysed by acetyl-CoA synthetase: MIN45_P2198.
  Propanoate <=> Propanoyl phosphate. ATP + Propanoate <=> ADP + Propanoyl phosphate (R01353, EC 2.7.2.1). Catalysed by acetate kinase: MIN45_P2053.
  D-Tagatose 6-phosphate <=> D-Tagatose 1,6-bisphosphate. D-Tagatose 6-phosphate + ATP <=> D-Tagatose 1,6-bisphosphate + ADP (R03236, EC 2.7.1.11). Catalysed by ATP-dependent phosphofructokinase / diphosphate-dependent phosphofructokinase: MIN45_P1835.
  myo-Inositol 4-phosphate <=> myo-Inositol. myo-Inositol 4-phosphate + H2O <=> myo-Inositol + Orthophosphate (R01186, EC 3.1.3.25). Catalysed by myo-inositol-1(or 4)-monophosphatase: MIN45_P1938.
  Glycerone <=> Glycerone phosphate. Phosphoenolpyruvate + Glycerone <=> Pyruvate + Glycerone phosphate (R01012, EC 2.7.1.121). Catalysed by phosphoenolpyruvate---glycerone phosphotransferase subunit DhaK: MIN45_P0931; phosphoenolpyruvate---glycerone phosphotransferase subunit DhaL: MIN45_P0943.
  N-Carbamoylputrescine <=> Putrescine. N-Carbamoylputrescine + H2O <=> Putrescine + CO2 + Ammonia (R01152, EC 3.5.1.53). Catalysed by N-carbamoylputrescine amidase: MIN45_P0973.
  3,4-Dihydroxymandelaldehyde <=> 3,4-Dihydroxyphenylethyleneglycol. 3,4-Dihydroxyphenylethyleneglycol + NAD+ <=> 3,4-Dihydroxymandelaldehyde + NADH + H+ (R04880, EC 1.1.1.1). Catalysed by alcohol dehydrogenase: MIN45_P0748.
  3'-Phosphoadenylyl sulfate <=> Adenylyl sulfate. 3'-Phosphoadenylyl sulfate + H2O <=> Adenylyl sulfate + Orthophosphate (R00508, EC 3.1.3.7). Catalysed by 3'(2'), 5'-bisphosphate nucleotidase: MIN45_P1761.
  UDP-L-arabinose <=> UDP-L-arabinofuranose (R09009, EC 5.4.99.9). Catalysed by UDP-galactopyranose mutase: MIN45_P0336.
  sn-Glycerol 3-phosphate <=> Glycerone phosphate. sn-Glycerol 3-phosphate + NAD+ <=> Glycerone phosphate + NADH + H+ (R00842, EC 1.1.1.94). Catalysed by glycerol-3-phosphate dehydrogenase (NAD(P)+): MIN45_P0238.
  sn-Glycerol 3-phosphate <=> Glycerone phosphate. sn-Glycerol 3-phosphate + NADP+ <=> Glycerone phosphate + NADPH + H+ (R00844, EC 1.1.1.94). Catalysed by glycerol-3-phosphate dehydrogenase (NAD(P)+): MIN45_P0238.
  sn-Glycerol 3-phosphate <=> 1-Acyl-sn-glycerol 3-phosphate. Acyl phosphate + sn-Glycerol 3-phosphate <=> 1-Acyl-sn-glycerol 3-phosphate + Orthophosphate (R12241, EC 2.3.1.275). Catalysed by acyl phosphate:glycerol-3-phosphate acyltransferase: MIN45_P2111.
  1,2-Diacyl-sn-glycerol <=> Phosphatidate. ATP + 1,2-Diacyl-sn-glycerol <=> ADP + Phosphatidate (R02240, EC 2.7.1.107). Catalysed by diacylglycerol kinase (ATP): MIN45_P1910.
  3-(Methylthio)propanoate <=> 1,2-Dihydroxy-5-(methylthio)pent-1-en-3-one. 1,2-Dihydroxy-5-(methylthio)pent-1-en-3-one + Oxygen <=> 3-(Methylthio)propanoate + Formate + CO (R07363, EC 1.13.11.53). Catalysed by 1,2-dihydroxy-3-keto-5-methylthiopentene dioxygenase: MIN45_P1651.
  CDP-diacylglycerol <=> Phosphatidylglycerophosphate. CDP-diacylglycerol + sn-Glycerol 3-phosphate <=> CMP + Phosphatidylglycerophosphate (R01801, EC 2.7.8.5). Catalysed by CDP-diacylglycerol---glycerol-3-phosphate 3-phosphatidyltransferase: MIN45_P1754.
  Phosphatidylglycerophosphate <=> Phosphatidylglycerol. Phosphatidylglycerophosphate + H2O <=> Phosphatidylglycerol + Orthophosphate (R02029, EC 3.1.3.27). Catalysed by phosphatidylglycerophosphatase A: MIN45_P1972.
  CDP-diacylglycerol + Phosphatidylglycerol <=> Cardiolipin. Phosphatidylglycerol + CDP-diacylglycerol <=> Cardiolipin + CMP (R02030, EC 2.7.8.41). Catalysed by cardiolipin synthase (CMP-forming): MIN45_P0042.
  D-Glucose 6-phosphate <=> D-Glucose. ATP + D-Glucose <=> ADP + D-Glucose 6-phosphate (R00299, EC 2.7.1.2). Catalysed by glucokinase: MIN45_P1147.
  D-Glucose 6-phosphate <=> D-Fructose 6-phosphate (R00771, EC 5.3.1.9). Catalysed by glucose-6-phosphate isomerase: MIN45_P1440.
  D-Ornithine <=> 5-Amino-2-oxopentanoic acid. D-Ornithine + 2-Oxo acid <=> 5-Amino-2-oxopentanoic acid + D-Amino acid (R02459, EC 2.6.1.21). Catalysed by D-alanine transaminase: MIN45_P0441.
  Glutathione <=> Cys-Gly. Glutathione + H2O <=> Cys-Gly + L-Glutamate (R00494, EC 3.4.19.13). Catalysed by gamma-glutamyltranspeptidase / glutathione hydrolase: MIN45_P0399, MIN45_P1713.
  Cys-Gly <=> Glycine + L-Cysteine. Cys-Gly + H2O <=> L-Cysteine + Glycine (R00899, EC 3.4.11.1, 3.4.11.2). Catalysed by leucyl aminopeptidase: MIN45_P1642; aminopeptidase N: MIN45_P0308.
  Glutathione <=> (5-L-Glutamyl)-L-amino acid. Glutathione + L-Amino acid <=> Cys-Gly + (5-L-Glutamyl)-L-amino acid (R01262, EC 2.3.2.2). Catalysed by gamma-glutamyltranspeptidase / glutathione hydrolase: MIN45_P0399, MIN45_P1713.
  R-S-Glutathione <=> R-S-Cysteinylglycine. R-S-Glutathione + H2O <=> R-S-Cysteinylglycine + L-Glutamate (R03916, EC 2.3.2.2). Catalysed by gamma-glutamyltranspeptidase / glutathione hydrolase: MIN45_P0399, MIN45_P1713.
  R-S-Cysteinylglycine <=> S-Substituted L-cysteine. R-S-Cysteinylglycine + H2O <=> S-Substituted L-cysteine + Glycine (R04951, EC 3.4.11.1, 3.4.11.2). Catalysed by leucyl aminopeptidase: MIN45_P1642; aminopeptidase N: MIN45_P0308.
  Peptide <=> L-Proline. Peptide + H2O <=> L-Proline + Peptide (R00135, EC 3.4.11.5). Catalysed by proline iminopeptidase: MIN45_P1393.
  L-Asparagine <=> L-Aspartate. L-Asparagine + H2O <=> L-Aspartate + Ammonia (R00485, EC 3.5.1.1). Catalysed by L-asparaginase / beta-aspartyl-peptidase: MIN45_P0984.
  L-Asparagine <=> L-Aspartate. ATP + L-Aspartate + L-Glutamine + H2O <=> AMP + Diphosphate + L-Asparagine + L-Glutamate (R00578, EC 6.3.5.4). Catalysed by asparagine synthase (glutamine-hydrolysing): MIN45_P2176, MIN45_P2179.
  ITP <=> IMP. ITP + H2O <=> IMP + Diphosphate (R00720, EC 3.6.1.66). Catalysed by XTP/dITP diphosphohydrolase: MIN45_P0352; nucleoside triphosphate diphosphatase: MIN45_P1908.
  ITP <=> IDP. ATP + IDP <=> ADP + ITP (R00722, EC 2.7.4.6). Catalysed by nucleoside-diphosphate kinase: MIN45_P1853.
  Ethanol <=> Acetaldehyde. Ethanol + NAD+ <=> Acetaldehyde + NADH + H+ (R00754, EC 1.1.1.1). Catalysed by alcohol dehydrogenase: MIN45_P0748.
  ADP-ribose <=> D-Ribose 5-phosphate. ADP-ribose + H2O <=> AMP + D-Ribose 5-phosphate (R01054, EC 3.6.1.13, 3.6.1.-). Catalysed by ADP-ribose diphosphatase: MIN45_P0832.
  Histamine <=> L-Histidine. L-Histidine <=> Histamine + CO2 (R01167, EC 4.1.1.22). Catalysed by histidine decarboxylase: MIN45_P2092.
  Acyl-[acyl-carrier protein] <=> trans-2,3-Dehydroacyl-[acyl-carrier protein]. Acyl-[acyl-carrier protein] + NADP+ <=> trans-2,3-Dehydroacyl-[acyl-carrier protein] + NADPH + H+ (R01404, EC 1.3.1.10). Catalysed by enoyl-[acyl-carrier protein] reductase I: MIN45_P0519.
  D-Xylose <=> D-Xylonolactone. D-Xylose + NAD+ <=> D-Xylonolactone + NADH + H+ (R01429, EC 1.1.1.121, 1.1.1.175). Catalysed by D-xylose 1-dehydrogenase (NADP+, D-xylono-1,5-lactone-forming): MIN45_P2094.
  D-Xylose <=> D-Xylonolactone. D-Xylose + NADP+ <=> D-Xylonolactone + NADPH + H+ (R01430, EC 1.1.1.179). Catalysed by D-xylose 1-dehydrogenase (NADP+, D-xylono-1,5-lactone-forming): MIN45_P2094.
  Cob(I)alamin <=> Cobamide coenzyme. ATP + Cob(I)alamin <=> Triphosphate + Cobamide coenzyme (R01492, EC 2.5.1.17). Catalysed by cob(I)alamin adenosyltransferase: MIN45_P0594.
  Deoxycytidine <=> dCMP. dCMP + H2O <=> Deoxycytidine + Orthophosphate (R01664, EC 3.1.3.5). Catalysed by 5'/3'-nucleotidase: MIN45_P1986.
  (R)-S-Lactoylglutathione <=> (R)-Lactate. (R)-S-Lactoylglutathione + H2O <=> Glutathione + (R)-Lactate (R01736, EC 3.1.2.6). Catalysed by hydroxyacylglutathione hydrolase: MIN45_P2080.
  O-Acetyl-L-homoserine <=> L-Homoserine. Acetyl-CoA + L-Homoserine <=> CoA + O-Acetyl-L-homoserine (R01776, EC 2.3.1.31). Catalysed by homoserine O-succinyltransferase/O-acetyltransferase: MIN45_P1125.
  Nicotinamide-beta-riboside <=> Nicotinamide D-ribonucleotide. Nicotinamide D-ribonucleotide + H2O <=> Nicotinamide-beta-riboside + Orthophosphate (R02323, EC 3.1.3.5). Catalysed by 5'/3'-nucleotidase: MIN45_P1986.
  Nicotinamide D-ribonucleotide <=> NAD+. NAD+ + H2O <=> AMP + Nicotinamide D-ribonucleotide (R00103, EC 3.6.1.9). Catalysed by nucleoside triphosphate diphosphatase: MIN45_P1908.
  Nicotinamide D-ribonucleotide <=> NAD+. ATP + Nicotinamide D-ribonucleotide <=> Diphosphate + NAD+ (R00137, EC 2.7.7.18). Catalysed by nicotinate-nucleotide adenylyltransferase: MIN45_P0294.
  Nicotinamide D-ribonucleotide <=> Nicotinate D-ribonucleotide. Nicotinamide D-ribonucleotide + H2O <=> Nicotinate D-ribonucleotide + Ammonia (R02322, EC 3.5.1.42). Catalysed by nicotinamide-nucleotide amidase: MIN45_P0587.
  Deoxyuridine <=> dUMP. dUMP + H2O <=> Deoxyuridine + Orthophosphate (R02102, EC 3.1.3.5). Catalysed by 5'/3'-nucleotidase: MIN45_P1986.
  (R)-S-Lactoylglutathione <=> Methylglyoxal. (R)-S-Lactoylglutathione <=> Glutathione + Methylglyoxal (R02530, EC 4.4.1.5). Catalysed by lactoylglutathione lyase: MIN45_P1092.
  beta-D-Fructose 6-phosphate <=> alpha-D-Glucose 6-phosphate. alpha-D-Glucose 6-phosphate <=> beta-D-Fructose 6-phosphate (R02740, EC 5.3.1.9). Catalysed by glucose-6-phosphate isomerase: MIN45_P1440.
  3-Oxoacyl-[acyl-carrier protein] <=> (3R)-3-Hydroxyacyl-[acyl-carrier protein]. (3R)-3-Hydroxyacyl-[acyl-carrier protein] + NADP+ <=> 3-Oxoacyl-[acyl-carrier protein] + NADPH + H+ (R02767, EC 1.1.1.100). Catalysed by 3-oxoacyl-[acyl-carrier protein] reductase: MIN45_P0155, MIN45_P2246.
  (3R)-3-Hydroxyacyl-[acyl-carrier protein] <=> trans-2,3-Dehydroacyl-[acyl-carrier protein]. (3R)-3-Hydroxyacyl-[acyl-carrier protein] <=> trans-2,3-Dehydroacyl-[acyl-carrier protein] + H2O (R10208, EC 4.2.1.59). Catalysed by 3-hydroxyacyl-[acyl-carrier protein] dehydratase / trans-2-decenoyl-[acyl-carrier protein] isomerase: MIN45_P1744; 3-hydroxyacyl-[acyl-carrier-protein] dehydratase: MIN45_P0224.
  UDP-N-acetylmuramoyl-L-alanine <=> UDP-N-acetylmuramoyl-L-alanyl-D-glutamate. ATP + UDP-N-acetylmuramoyl-L-alanine + D-Glutamate <=> ADP + Orthophosphate + UDP-N-acetylmuramoyl-L-alanyl-D-glutamate (R02783, EC 6.3.2.9). Catalysed by UDP-N-acetylmuramoylalanine--D-glutamate ligase: MIN45_P0389.
  UDP-N-acetylmuramoyl-L-alanyl-gamma-D-glutamyl-L-lysine <=> UDPMurNAc(oyl-L-Ala-D-gamma-Glu-L-Lys-D-Ala-D-Ala). ATP + UDP-N-acetylmuramoyl-L-alanyl-gamma-D-glutamyl-L-lysine + D-Alanyl-D-alanine <=> ADP + Orthophosphate + UDPMurNAc(oyl-L-Ala-D-gamma-Glu-L-Lys-D-Ala-D-Ala) (R04573, EC 6.3.2.10). Catalysed by UDP-N-acetylmuramoyl-tripeptide--D-alanyl-D-alanine ligase: MIN45_P0391.
  UDPMurNAc(oyl-L-Ala-D-gamma-Glu-L-Lys-D-Ala-D-Ala) <=> MurAc(oyl-L-Ala-D-gamma-Glu-L-Lys-D-Ala-D-Ala)-diphospho-undecaprenol. UDPMurNAc(oyl-L-Ala-D-gamma-Glu-L-Lys-D-Ala-D-Ala) + di-trans,poly-cis-Undecaprenyl phosphate <=> UMP + MurAc(oyl-L-Ala-D-gamma-Glu-L-Lys-D-Ala-D-Ala)-diphospho-undecaprenol (R05629, EC 2.7.8.13). Catalysed by phospho-N-acetylmuramoyl-pentapeptide-transferase: MIN45_P0390.
  MurAc(oyl-L-Ala-D-gamma-Glu-L-Lys-D-Ala-D-Ala)-diphospho-undecaprenol <=> Undecaprenyl-diphospho-N-acetylmuramoyl-(N-acetylglucosamine)-L-alanyl-gamma-D-glutamyl-L-lysyl-D-alanyl-D-alanine. MurAc(oyl-L-Ala-D-gamma-Glu-L-Lys-D-Ala-D-Ala)-diphospho-undecaprenol + UDP-N-acetyl-alpha-D-glucosamine <=> Undecaprenyl-diphospho-N-acetylmuramoyl-(N-acetylglucosamine)-L-alanyl-gamma-D-glutamyl-L-lysyl-D-alanyl-D-alanine + UDP (R05662, EC 2.4.1.227). Catalysed by UDP-N-acetylglucosamine--N-acetylmuramyl-(pentapeptide) pyrophosphoryl-undecaprenol N-acetylglucosamine transferase: MIN45_P0387.
  XTP <=> Xanthosine 5'-phosphate. XTP + H2O <=> Xanthosine 5'-phosphate + Diphosphate (R02720, EC 3.6.1.66). Catalysed by XTP/dITP diphosphohydrolase: MIN45_P0352.
  Pantetheine <=> Pantetheine 4'-phosphate. ATP + Pantetheine <=> ADP + Pantetheine 4'-phosphate (R02971, EC 2.7.1.33). Catalysed by type III pantothenate kinase: MIN45_P2320.
  UDP-N-acetylmuramoyl-L-alanine <=> UDP-N-acetylmuramate. ATP + UDP-N-acetylmuramate + L-Alanine <=> ADP + Orthophosphate + UDP-N-acetylmuramoyl-L-alanine (R03193, EC 6.3.2.8). Catalysed by UDP-N-acetylmuramate--alanine ligase: MIN45_P0386.
  3'-AMP <=> Adenosine. 3'-AMP + H2O <=> Adenosine + Orthophosphate (R01562, EC 3.1.3.6). Catalysed by 5'/3'-nucleotidase: MIN45_P1986.
  3'-UMP <=> Uridine. 3'-UMP + H2O <=> Uridine + Orthophosphate (R01877, EC 3.1.3.6). Catalysed by 5'/3'-nucleotidase: MIN45_P1986.
  Carbamate <=> Carbamoyl phosphate. ATP + Carbamate <=> ADP + Carbamoyl phosphate (R01395, EC 6.3.5.5). Catalysed by carbamoyl-phosphate synthase large subunit: MIN45_P0987; carbamoyl-phosphate synthase small subunit: MIN45_P0986.
  L-Selenocysteine <=> L-Alanine + Hydrogen selenide. L-Selenocysteine + Reduced acceptor <=> Hydrogen selenide + L-Alanine + Acceptor (R03599, EC 4.4.1.16). Catalysed by cysteine desulfurase / selenocysteine lyase: MIN45_P1598.
  Phylloquinone <=> Phylloquinol. Phylloquinone + NADH + H+ <=> Phylloquinol + NAD+ (R03816, EC 1.6.5.2). Catalysed by NAD(P)H dehydrogenase (quinone): MIN45_P1047.
  Glutaminyl-tRNA <=> L-Glutamyl-tRNA(Gln). Glutaminyl-tRNA + L-Glutamate + Orthophosphate + ADP <=> L-Glutamyl-tRNA(Gln) + L-Glutamine + ATP + H2O (R03905, EC 6.3.5.7). Catalysed by aspartyl-tRNA(Asn)/glutamyl-tRNA(Gln) amidotransferase subunit A: MIN45_P0431; aspartyl-tRNA(Asn)/glutamyl-tRNA(Gln) amidotransferase subunit B: MIN45_P0430; aspartyl-tRNA(Asn)/glutamyl-tRNA(Gln) amidotransferase subunit C: MIN45_P0432.
  L-Glutamyl-tRNA(Gln) <=> L-Glutamate. ATP + L-Glutamate + tRNA(Gln) <=> AMP + Diphosphate + L-Glutamyl-tRNA(Gln) (R03651, EC 6.1.1.24). Catalysed by nondiscriminating glutamyl-tRNA synthetase: MIN45_P1290.
  3'-CMP <=> Cytidine. 3'-CMP + H2O <=> Cytidine + Orthophosphate (R02370, EC 3.1.3.6). Catalysed by 5'/3'-nucleotidase: MIN45_P1986.
  Selenohomocysteine <=> L-Selenomethionine. Selenohomocysteine + 5-Methyltetrahydropteroyltri-L-glutamate <=> L-Selenomethionine + Tetrahydropteroyltri-L-glutamate (R09365, EC 2.1.1.13, 2.1.1.14). Catalysed by 5-methyltetrahydrofolate--homocysteine methyltransferase: MIN45_P0373; 5-methyltetrahydropteroyltriglutamate--homocysteine methyltransferase: MIN45_P1607.
  L-Selenomethionine <=> Selenomethionyl-tRNA(Met). ATP + L-Selenomethionine + tRNA(Met) <=> AMP + Diphosphate + Selenomethionyl-tRNA(Met) (R04773, EC 6.1.1.10). Catalysed by methionyl-tRNA synthetase: MIN45_P1677.
  Guanosine 3'-phosphate <=> Guanosine. Guanosine 3'-phosphate + H2O <=> Guanosine + Orthophosphate (R02148, EC 3.1.3.6). Catalysed by 5'/3'-nucleotidase: MIN45_P1986.
  trans-3-Chloroallyl aldehyde <=> trans-3-Chloro-2-propene-1-ol. trans-3-Chloro-2-propene-1-ol + NAD+ <=> trans-3-Chloroallyl aldehyde + NADH + H+ (R05233, EC 1.1.1.1). Catalysed by alcohol dehydrogenase: MIN45_P0748.
  cis-3-Chloroallyl aldehyde <=> cis-3-Chloro-2-propene-1-ol. cis-3-Chloro-2-propene-1-ol + NAD+ <=> cis-3-Chloroallyl aldehyde + NADH + H+ (R05234, EC 1.1.1.1). Catalysed by alcohol dehydrogenase: MIN45_P0748.
  Chloroacetaldehyde <=> 2-Chloroethanol. 2-Chloroethanol + 2 Ferricytochrome cL <=> Chloroacetaldehyde + 2 Ferrocytochrome cL + 2 H+ (R09128, EC 1.1.2.7). Catalysed by methanol dehydrogenase (cytochrome c) subunit 1: MIN45_P1622; methanol dehydrogenase (cytochrome c) subunit 2: MIN45_P1625.
  Ethanol <=> Acetaldehyde. Ethanol + 2 Ferricytochrome cL <=> Acetaldehyde + 2 Ferrocytochrome cL + 2 H+ (R09127, EC 1.1.2.7). Catalysed by methanol dehydrogenase (cytochrome c) subunit 1: MIN45_P1622; methanol dehydrogenase (cytochrome c) subunit 2: MIN45_P1625.
  (S)-2-Aminobutanoate <=> 2-Oxobutanoate. (S)-2-Aminobutanoate + 2-Oxoglutarate <=> 2-Oxobutanoate + L-Glutamate (R10991, EC 2.6.1.42). Catalysed by branched-chain amino acid aminotransferase: MIN45_P1922.
  (S)-2-Aminobutanoate <=> gamma-L-Glutamyl-L-2-aminobutyrate. ATP + L-Glutamate + (S)-2-Aminobutanoate <=> ADP + Orthophosphate + gamma-L-Glutamyl-L-2-aminobutyrate (R10993, EC 6.3.2.2). Catalysed by glutamate---cysteine ligase: MIN45_P1207.
  gamma-L-Glutamyl-L-2-aminobutyrate <=> Ophthalmate. ATP + gamma-L-Glutamyl-L-2-aminobutyrate + Glycine <=> ADP + Orthophosphate + Ophthalmate (R10994, EC 6.3.2.3). Catalysed by glutathione synthase: MIN45_P0069.
  Acyl-[acyl-carrier protein] <=> Acyl phosphate. Acyl-[acyl-carrier protein] + Orthophosphate <=> Acyl phosphate + Acyl-carrier protein (R12240, EC 2.3.1.274). Catalysed by phosphate acyltransferase: MIN45_P0158.
  Acyl-[acyl-carrier protein] + Malonyl-[acyl-carrier protein] <=> 3-Oxoacyl-[acyl-carrier protein] + CO2 + Acyl-carrier protein (R02768, EC 2.3.1.179, 2.3.1.41). Catalysed by 3-oxoacyl-[acyl-carrier-protein] synthase I: MIN45_P1745, MIN45_P2260; 3-oxoacyl-[acyl-carrier-protein] synthase II: MIN45_P0153, MIN45_P2245.

Other genes on the map:
  MIN45_P1735: ubiquinol-cytochrome c reductase iron-sulfur subunit [K00411; EC 7.1.1.8]
  MIN45_P0472: stearoyl-CoA desaturase [K00507; EC 1.14.19.1]
  MIN45_P0780: F-type H+-transporting ATPase subunit b [K02109]
  MIN45_P0208: F-type H+/Na+-transporting ATPase subunit alpha [K02111; EC 7.1.2.2, 7.2.2.1]
  MIN45_P0782: F-type H+/Na+-transporting ATPase subunit alpha [K02111; EC 7.1.2.2, 7.2.2.1]
  MIN45_P1948: F-type H+-transporting ATPase subunit alpha [K02111; EC 7.1.2.2, 7.2.2.1]
  MIN45_P0215: F-type H+/Na+-transporting ATPase subunit beta [K02112; EC 7.1.2.2, 7.2.2.1]
  MIN45_P0784: F-type H+/Na+-transporting ATPase subunit beta [K02112; EC 7.1.2.2, 7.2.2.1]
  MIN45_P1954: F-type H+-transporting ATPase subunit beta [K02112; EC 7.1.2.2, 7.2.2.1]
  MIN45_P0214: F-type H+-transporting ATPase subunit epsilon [K02114]
  MIN45_P0939: V/A-type H+/Na+-transporting ATPase subunit A [K02117; EC 7.1.2.2, 7.2.2.1]
  MIN45_P0937: V/A-type H+/Na+-transporting ATPase subunit E [K02121]
  MIN45_P1697: cytochrome c oxidase subunit I [K02274; EC 7.1.1.9]
  MIN45_P1995: cytochrome c oxidase subunit I [K02274; EC 7.1.1.9]
  MIN45_P1696: cytochrome c oxidase subunit II [K02275; EC 7.1.1.9]
  MIN45_P1994: cytochrome c oxidase subunit II [K02275; EC 7.1.1.9]
  MIN45_P1698: cytochrome c oxidase subunit III [K02276; EC 7.1.1.9]
  MIN45_P0393: cell division protein FtsI [K03587; EC 3.4.16.4]
  MIN45_P2218: penicillin-binding protein 1B [K05365; EC 2.4.99.28, 3.4.16.4]
  MIN45_P2145: penicillin-binding protein 1A [K05366; EC 2.4.99.28, 3.4.16.4]
  MIN45_P0436: penicillin-binding protein 2 [K05515; EC 3.4.16.4]
  MIN45_P0440: serine-type D-Ala-D-Ala carboxypeptidase [K07258; EC 3.4.16.4]
  MIN45_P2083: serine-type D-Ala-D-Ala carboxypeptidase/endopeptidase [K07259; EC 3.4.16.4, 3.4.21.-]
  MIN45_P1623: mxaJ protein [K16254]
  MIN45_P1417: mxaL protein [K16259]

Modules complete in this genome:
  Valine/isoleucine biosynthesis, pyruvate => valine / 2-oxobutanoate => isoleucine (M00019)
  Serine biosynthesis, glycerate-3P => serine (M00020)
  Shikimate pathway, phosphoenolpyruvate + erythrose-4P => chorismate (M00022)
  Tryptophan biosynthesis, chorismate => tryptophan (M00023)
  Histidine biosynthesis, PRPP => histidine (M00026)
  Ornithine biosynthesis, glutamate => ornithine (M00028)
  De novo purine biosynthesis, PRPP + glutamine => IMP (M00048)
  Adenine ribonucleotide biosynthesis, IMP => ADP,ATP (M00049)
  Guanine ribonucleotide biosynthesis, IMP => GDP,GTP (M00050)
  Pyrimidine ribonucleotide biosynthesis, UMP => UDP/UTP,CDP/CTP (M00052)
  Deoxyribonucleotide biosynthesis, ADP/GDP/CDP/UDP => dATP/dGTP/dCTP/dUTP (M00053)
  CMP-KDO biosynthesis, ribulose-5P => CMP-KDO (M00063)
  C1-unit interconversion, prokaryotes (M00140)
  Formaldehyde assimilation, ribulose monophosphate pathway (M00345)
  Succinate dehydrogenase, prokaryotes (M00149)
  Citrate cycle, first carbon oxidation, oxaloacetate => 2-oxoglutarate (M00010)
  Citrate cycle, second carbon oxidation, 2-oxoglutarate => oxaloacetate (M00011)
  Glycolysis, core module involving three-carbon compounds (M00002)
  PRPP biosynthesis, ribose-5P => PRPP (M00005)
  Pentose phosphate pathway, oxidative phase, glucose-6P => ribulose-5P (M00006)
  Glycolysis (Embden-Meyerhof pathway), glucose => pyruvate (M00001)
  NAD biosynthesis, aspartate => quinolinate => NAD (M00115)
  Glutathione biosynthesis, glutamate => glutathione (M00118)
  Pantothenate biosynthesis, valine/L-aspartate => pantothenate (M00119)
  Citrate cycle (TCA cycle, Krebs cycle) (M00009)
  Proline biosynthesis, glutamate => proline (M00015)
  Lysine biosynthesis, succinyl-DAP pathway, aspartate => lysine (M00016)
  Coenzyme A biosynthesis, pantothenate => CoA (M00120)
  Heme biosynthesis, plants and bacteria, glutamate => heme (M00121)
  Biotin biosynthesis, pimeloyl-ACP/CoA => biotin (M00123)
  Assimilatory sulfate reduction, sulfate => H2S (M00176)
  Isoleucine biosynthesis, pyruvate => 2-oxobutanoate (M00535)
  Cytochrome bc1 complex respiratory unit (M00151)
  Cytochrome c oxidase, prokaryotes (M00155)
  UDP-Glc biosynthesis, Glc => UDP-Glc (M00549)
  Dissimilatory nitrate reduction, nitrate => ammonia (M00530)
  Pimeloyl-ACP biosynthesis, BioC-BioH pathway, malonyl-ACP => pimeloyl-ACP (M00572)
  F-type ATPase, prokaryotes and chloroplasts (M00157)
  Phosphate acetyltransferase-acetate kinase pathway, acetyl-CoA => acetate (M00579)
  Pentose phosphate pathway, archaea, fructose-6P => ribose-5P (M00580)
  Leucine biosynthesis, 2-oxoisovalerate => 2-oxoisocaproate (M00432)
  Fatty acid biosynthesis, initiation (M00082)
  Fatty acid biosynthesis, elongation (M00083)
  Pyruvate oxidation, pyruvate => acetyl-CoA (M00307)
  Phosphatidylethanolamine (PE) biosynthesis, PA => PS => PE (M00093)
  Arginine biosynthesis, ornithine => arginine (M00844)
  Siroheme biosynthesis, glutamyl-tRNA => siroheme (M00846)
  dTDP-L-Rha biosynthesis, Glc-1P => dTDP-L-Rha (M00793)
  Glycogen biosynthesis, glucose-1P => glycogen/starch (M00854)
  Lipoic acid biosynthesis, plants and bacteria, octanoyl-ACP => dihydrolipoyl-E2/H (M00881)
  Molybdenum cofactor biosynthesis, GTP => molybdenum cofactor (M00880)
  Pyrimidine deoxyribonucleotide biosynthesis, UDP => dTTP (M00938)
  UDP-GlcNAc biosynthesis, prokaryotes, Fru-6P => UDP-GlcNAc (M00909)
  UDP-MurNAc biosynthesis, Fru-6P => UDP-MurNAc (M00995)
  PreQ1 biosynthesis, GTP => 7-Aminomethyl-7-deazaguanine (M00988)
  UDP-GlcA/GalA biosynthesis, UDP-Glc => UDP-GlcA => UDP-GalA (M00999)
  UDP-MurNAc biosynthesis, anhMurNAc => UDP-MurNAc (M00996)
  UDP-Galf biosynthesis, UDP-Glc => UDP-Galf (M01004)
  GDP-Man biosynthesis, Fru-6P => GDP-Man (M01000)
